AGORA2 Staphylococcus aureus PPUKM 261 2009: Tyrosine metabolism
Organism: Staphylococcus aureus PPUKM 261 2009
3 reactions and 5 genes.

1. prephenate dehydrogenase, EC 1.3.1.12
   Nicotinamide adenine dinucleotide + Prephenate -> 3-(4-hydroxyphenyl)pyruvate + Carbon dioxide + Nicotinamide adenine dinucleotide - reduced  (cytosol)
   Genes: 1235275.3.1404_15.peg
   MetaNetX MNXR4402

2. Tyrosine Transaminase, EC 2.6.1.1, 2.6.1.5, 2.6.1.57, 2.6.1.9
   2-Oxoglutarate + L-tyrosine <-> 3-(4-hydroxyphenyl)pyruvate + L-glutamate  (cytosol)
   Genes: 1235275.3.1992_21.peg or 1235275.3.1993_21.peg or 1235275.3.820_17.peg
   KEGG R00734; MetaNetX MNXR105000

3. PrephenateNADP+ oxidoreductase(decarboxylating), EC 1.3.1.13
   Nicotinamide adenine dinucleotide phosphate + Prephenate -> 3-(4-hydroxyphenyl)pyruvate + Carbon dioxide + Nicotinamide adenine dinucleotide phosphate - reduced  (cytosol)
   Genes: C766_RS0106815
   MetaNetX MNXR4403

Genes: 1235275.3.1404_15.peg, C766_RS0106815, 1235275.3.1992_21.peg, 1235275.3.1993_21.peg, 1235275.3.820_17.peg